Cardiolipin Biosynthesis CL(i-13:0/18:2(9Z,11Z)/i-24:0/a-17:0) (SMP0055247, PW056155)

Organism: Homo sapiens
Category: Disease

Steps:
1. NADH + Dihydroxyacetone phosphate + Hydrogen Ion => NAD + Glycerol 3-phosphate; catalyst: Glycerol-3-phosphate dehydrogenase [NAD(+)], cytoplasmic (GPD1)
2. Isotridecanoyl-CoA + Glycerol 3-phosphate => Coenzyme A + LPA(i-13:0/0:0); catalyst: Glycerol-3-phosphate acyltransferase 1, mitochondrial (GPAM)
3. LPA(i-13:0/0:0) + (9Z,11Z)-Octadecadienoyl-CoA => PA(i-13:0/18:2(9Z,11Z)) + Coenzyme A; catalyst: 1-acyl-sn-glycerol-3-phosphate acyltransferase epsilon (AGPAT5)
4. PA(i-13:0/18:2(9Z,11Z)) + Cytidine triphosphate => CDP-DG(i-13:0/18:2(9Z,11Z)) + Pyrophosphate; catalyst: Phosphatidate cytidylyltransferase 2 (CDS2); EC 2.7.7.41
5. CDP-DG(i-13:0/18:2(9Z,11Z)) + Glycerol 3-phosphate => Cytidine monophosphate + PGP(i-13:0/18:2(9Z,11Z)); catalyst: CDP-diacylglycerol--glycerol-3-phosphate 3-phosphatidyltransferase, mitochondrial (PGS1); EC 2.7.8.5
6. Water + PGP(i-13:0/18:2(9Z,11Z)) => PG(i-13:0/18:2(9Z,11Z)) + Phosphate; catalyst: Phosphatidylglycerophosphatase and protein-tyrosine phosphatase 1 (PTPMT1)
7. CDP-DG(i-24:0/a-17:0) + PG(i-13:0/18:2(9Z,11Z)) => Cytidine monophosphate + CL(i-13:0/18:2(9Z,11Z)/i-24:0/a-17:0); catalyst: Cardiolipin synthase (CRLS1)

Linked pathways:
Glycolysis via Dihydroxyacetone phosphate

Proteins:
Phosphatidate cytidylyltransferase 2 (CDS2, O95674); Cardiolipin synthase (CRLS1, Q9UJA2); CDP-diacylglycerol--glycerol-3-phosphate 3-phosphatidyltransferase, mitochondrial (PGS1, Q32NB8); Glycerol-3-phosphate acyltransferase 1, mitochondrial (GPAM, Q9HCL2); Glycerol-3-phosphate dehydrogenase [NAD(+)], cytoplasmic (GPD1, P21695); Phosphatidylglycerophosphatase and protein-tyrosine phosphatase 1 (PTPMT1, Q8WUK0); 1-acyl-sn-glycerol-3-phosphate acyltransferase epsilon (AGPAT5, Q9NUQ2)

Metabolites:
(9Z,11Z)-Octadecadienoyl-CoA; CDP-DG(i-13:0/18:2(9Z,11Z)); CDP-DG(i-24:0/a-17:0); CL(i-13:0/18:2(9Z,11Z)/i-24:0/a-17:0); Coenzyme A; Cytidine monophosphate; Cytidine triphosphate; Dihydroxyacetone phosphate; Glycerol 3-phosphate; Hydrogen Ion; Isotridecanoyl-CoA; LPA(i-13:0/0:0); NAD; NADH; PA(i-13:0/18:2(9Z,11Z)); PG(i-13:0/18:2(9Z,11Z)); PGP(i-13:0/18:2(9Z,11Z)); Phosphate; Pyrophosphate; Water

Summary:
Cardiolipin (CL) is an important component of the inner mitochondrial membrane where it constitutes about 20% of the total lipid composition. It is essential for the optimal function of numerous enzymes that are involved in mitochondrial energy metabolism. (Wikipedia) Cardiolipin biosynthesis occurs mainly in the mitochondria, but there also exists an alternative synthesis route for CDP-diacylglycerol that takes place in the endoplasmic reticulum. This second route may supplement this pathway. All membrane-localized enzymes are coloured dark green in the image. First, dihydroxyacetone phosphate (or glycerone phosphate) from glycolysis is used by the cytosolic enzyme glycerol-3-phosphate dehydrogenase [NAD(+)] to synthesize sn-glycerol 3-phosphate. Second, the mitochondrial outer membrane enzyme glycerol-3-phosphate acyltransferase esterifies an acyl-group to the sn-1 position of sn-glycerol 3-phosphate to form 1-acyl-sn-glycerol 3-phosphate (lysophosphatidic acid or LPA). Third, the enzyme 1-acyl-sn-glycerol-3-phosphate acyltransferase converts LPA into phosphatidic acid (PA or 1,2-diacyl-sn-glycerol 3-phosphate) by esterifying an acyl-group to the sn-2 position of the glycerol backbone. PA is then transferred to the inner mitochondrial membrane to continue cardiolipin synthesis. Fourth, magnesium-dependent phosphatidate cytidylyltransferase catalyzes the conversion of PA into CDP-diacylglycerol. Fifth, CDP-diacylglycerol--glycerol-3-phosphate 3-phosphatidyltransferase synthesizes phosphatidylglycerophosphate (PGP). Sixth, phosphatidylglycerophosphatase and protein-tyrosine phosphatase dephosphorylates PGP to form phosphatidylglycerol (PG). Last, cardiolipin synthase catalyzes the synthesis of cardiolipin by transferring a phosphatidyl group from a second CDP-diacylglycerol to PG. It requires a divalent metal cation cofactor. Newly synthesized cardiolipins undergo remodeling, a process carried out by the enzyme tafazzin. A mutated tafazzin gene disrupts this post-synthetic remodeling and causes Barth syndrome (BTHS), an X-linked human disease (PMID: 16973164). BTHS patients seem to lack acyl specificity and consequently, many potential cardiolipin species can exist (PMID: 16226238).

References:
PMID 16678169, PMID 21173190, PMID 22409430, PMID 18238778, PMID 16460752, PMID 24549054, PMID 7772607, PMID 14702039, PMID 17974005